blankName (saracardoso/Metabolic_Models): Transport reactions (part 9 of 23)
Organism: Homo sapiens
4034 reactions and 586 genes.

1193. MAR05637
   Na+ [extracellular] + phenylalanine [cytosol] + serine [extracellular] → Na+ [cytosol] + phenylalanine [extracellular] + serine [cytosol]
   Genes: SLC7A6 or SLC7A5
   Evidence: PMID 14770309, 14770310
   MetaNetX MNXR105652 Closed in the default model.

1194. MAR05689
   Na+ [extracellular] + phenylalanine [extracellular] + threonine [cytosol] → Na+ [cytosol] + phenylalanine [cytosol] + threonine [extracellular]
   Genes: SLC7A6
   Evidence: PMID 14770309, 14770310
   MetaNetX MNXR105701 Closed in the default model.

1195. MAR05667
   Na+ [extracellular] + phenylalanine [cytosol] + tryptophan [extracellular] → Na+ [cytosol] + phenylalanine [extracellular] + tryptophan [cytosol]
   Genes: SLC7A6 or SLC7A5
   Evidence: PMID 14770309, 14770310
   MetaNetX MNXR105679 Closed in the default model.

1196. MAR05857
   lysine [cytosol] + Na+ [extracellular] + phenylalanine [extracellular] → lysine [extracellular] + Na+ [cytosol] + phenylalanine [cytosol]
   Genes: SLC7A6
   Evidence: PMID 14770309, 14770310
   MetaNetX MNXR105853 Closed in the default model.

1197. MAR05071
   lysine [extracellular] → lysine [cytosol]
   Genes: SLC7A2 or SLC38A4 or SLC7A1 or SLC7A3
   Evidence: PMID 17466261, 7718542, 10049700, 10072483, 10391915, 10574970, 11004451, 11311135, 11389679, 11557028, 11564694, 11742812, 11827462, 12117417, 12824232, 14574404, 14770310, 7690540, 9751058, 9759917, 12883891, 16288981, 1904693, 4424190, 6432599, 9868191, 15465786, 16082501
   MetaNetX MNXR101269 Closed in the default model.

1198. MAR05579
   lysine [cytosol] + ornithine [extracellular] → lysine [extracellular] + ornithine [cytosol]
   Genes: SLC7A6 or SLC7A5
   Evidence: PMID 14770309, 14770310
   MetaNetX MNXR105607 Closed in the default model.

1199. MAR05910
   lysine [extracellular] + serine [cytosol] → lysine [cytosol] + serine [extracellular]
   Genes: SLC7A9 and SLC7A6 and SLC3A1
   Evidence: PMID 14770309, 14770310
   MetaNetX MNXR105906 Closed in the default model.

1200. MAR05842
   lysine [cytosol] + Na+ [extracellular] + serine [extracellular] → lysine [extracellular] + Na+ [cytosol] + serine [cytosol]
   Genes: SLC7A6 or SLC3A1 or SLC7A7
   Evidence: PMID 14770309, 14770310
   MetaNetX MNXR104345 Closed in the default model.

1201. MAR05911
   lysine [extracellular] + methionine [cytosol] → lysine [cytosol] + methionine [extracellular]
   Genes: SLC7A9 and SLC7A6 and SLC3A1
   Evidence: PMID 14770309, 14770310
   MetaNetX MNXR105907 Closed in the default model.

1202. MAR05847
   lysine [cytosol] + methionine [extracellular] + Na+ [extracellular] → lysine [extracellular] + methionine [cytosol] + Na+ [cytosol]
   Genes: SLC7A6
   Evidence: PMID 14770309, 14770310
   MetaNetX MNXR105843 Closed in the default model.

1203. MAR05912
   lysine [extracellular] + tryptophan [cytosol] → lysine [cytosol] + tryptophan [extracellular]
   Genes: SLC7A9 and SLC7A6 and SLC3A1
   Evidence: PMID 14770309, 14770310
   MetaNetX MNXR105908 Closed in the default model.

1204. MAR05852
   lysine [cytosol] + Na+ [extracellular] + tryptophan [extracellular] → lysine [extracellular] + Na+ [cytosol] + tryptophan [cytosol]
   Genes: SLC7A6
   Evidence: PMID 14770309, 14770310
   MetaNetX MNXR105848 Closed in the default model.

1205. MAR05913
   lysine [extracellular] + phenylalanine [cytosol] → lysine [cytosol] + phenylalanine [extracellular]
   Genes: SLC7A9 and SLC7A6 and SLC3A1
   Evidence: PMID 14770309, 14770310
   MetaNetX MNXR105909 Closed in the default model.

1206. MAR05862
   lysine [cytosol] + Na+ [extracellular] + tyrosine [extracellular] → lysine [extracellular] + Na+ [cytosol] + tyrosine [cytosol]
   Genes: SLC7A6
   Evidence: PMID 14770309, 14770310
   MetaNetX MNXR105858 Closed in the default model.

1207. MAR05914
   lysine [extracellular] + tyrosine [cytosol] → lysine [cytosol] + tyrosine [extracellular]
   Genes: SLC7A9 and SLC7A6 and SLC3A1
   Evidence: PMID 14770309, 14770310
   MetaNetX MNXR105910 Closed in the default model.

1208. MAR05877
   lysine [cytosol] + Na+ [extracellular] + proline [extracellular] → lysine [extracellular] + Na+ [cytosol] + proline [cytosol]
   Genes: SLC7A6
   Evidence: PMID 14770309, 14770310
   MetaNetX MNXR105873 Closed in the default model.

1209. MAR05917
   lysine [extracellular] + proline [cytosol] → lysine [cytosol] + proline [extracellular]
   Genes: SLC7A9 and SLC7A6 and SLC3A1
   Evidence: PMID 14770309, 14770310
   MetaNetX MNXR105913 Closed in the default model.

1210. MAR05887
   lysine [cytosol] + Na+ [extracellular] + valine [extracellular] → lysine [extracellular] + Na+ [cytosol] + valine [cytosol]
   Genes: SLC7A6
   Evidence: PMID 14770309, 14770310
   MetaNetX MNXR105883 Closed in the default model.

1211. MAR05919
   lysine [extracellular] + valine [cytosol] → lysine [cytosol] + valine [extracellular]
   Genes: SLC7A9 and SLC7A6 and SLC3A1
   Evidence: PMID 14770309, 14770310
   MetaNetX MNXR105915 Closed in the default model.

1212. MAR05892
   lysine [cytosol] + Na+ [extracellular] + threonine [extracellular] → lysine [extracellular] + Na+ [cytosol] + threonine [cytosol]
   Genes: SLC7A6
   Evidence: PMID 14770309, 14770310
   MetaNetX MNXR105888 Closed in the default model.

1213. MAR05920
   lysine [extracellular] + threonine [cytosol] → lysine [cytosol] + threonine [extracellular]
   Genes: SLC7A9 and SLC7A6 and SLC3A1
   Evidence: PMID 14770309, 14770310
   MetaNetX MNXR105916 Closed in the default model.

1214. MAR06302
   lysine [cytosol] + ornithine [mitochondria] + H+ [inner mitochondria] → H+ [mitochondria] + lysine [mitochondria] + ornithine [cytosol]
   Genes: SLC25A15 or SLC25A2
   Evidence: PMID 14598172
   MetaNetX MNXR106282 Closed in the default model.

1215. MAR06301
   lysine [mitochondria] + ornithine [cytosol] + H+ [inner mitochondria] → H+ [mitochondria] + lysine [cytosol] + ornithine [mitochondria]
   Genes: SLC25A15 or SLC25A2
   Evidence: PMID 14598172
   MetaNetX MNXR106276 Closed in the default model.

1216. MAR06306
   citrulline [mitochondria] + lysine [cytosol] + H+ [inner mitochondria] → citrulline [cytosol] + H+ [mitochondria] + lysine [mitochondria]
   Genes: SLC25A2
   Evidence: PMID 14598172
   MetaNetX MNXR106289 Closed in the default model.

1217. MAR06305
   citrulline [cytosol] + H+ [cytosol] + lysine [mitochondria] → citrulline [mitochondria] + H+ [mitochondria] + lysine [cytosol]
   Genes: SLC25A2
   Evidence: PMID 14598172
   MetaNetX MNXR106278 Closed in the default model.

1218. MAR06317
   citrulline [mitochondria] + ornithine [cytosol] + H+ [inner mitochondria] → citrulline [cytosol] + H+ [mitochondria] + ornithine [mitochondria]
   Genes: SLC25A15 or SLC25A2
   Evidence: PMID 14598172 Closed in the default model.

1219. MAR06315
   citrulline [cytosol] + histidine [mitochondria] + H+ [inner mitochondria] → citrulline [mitochondria] + H+ [mitochondria] + histidine [cytosol]
   Genes: SLC25A2
   Evidence: PMID 14598172
   MetaNetX MNXR106288 Closed in the default model.

1220. MAR06327
   citrulline [mitochondria] + H+ [inner mitochondria] → citrulline [cytosol] + H+ [mitochondria]
   Genes: SLC25A15 or SLC25A2
   Evidence: PMID 14598172, 8132483
   MetaNetX MNXR96735 Closed in the default model.

1221. MAR06318
   citrulline [cytosol] + H+ [cytosol] + ornithine [mitochondria] → citrulline [mitochondria] + H+ [mitochondria] + ornithine [cytosol]
   Genes: SLC25A15 or SLC25A2
   Evidence: PMID 14598172 Closed in the default model.

1222. Citrulline Mitochondrial Transport via Proton Antiport (MAR00124), EC 3.2.1.14
   citrulline [mitochondria] → citrulline [cytosol]
   Genes: SLC25A15 or SLC25A2
   Evidence: PMID 14598172
   MetaNetX MNXR96735 Closed in the default model.

1223. Amino Acid-Polyamine-Organocation (Apc) Tcdb:2.A.3.8.15 (MAR02226)
   citrulline [cytosol] + ornithine [extracellular] → citrulline [extracellular] + ornithine [cytosol]
   Genes: SLC7A9
   Evidence: PMID 14770309, 14770310
   MetaNetX MNXR105405 Closed in the default model.

1224. MAR05854
   Na+ [extracellular] + ornithine [cytosol] + tryptophan [extracellular] → Na+ [cytosol] + ornithine [extracellular] + tryptophan [cytosol]
   Genes: SLC7A6
   Evidence: PMID 14770309, 14770310
   MetaNetX MNXR105850 Closed in the default model.

1225. MAR05942
   ornithine [extracellular] + serine [cytosol] → ornithine [cytosol] + serine [extracellular]
   Genes: SLC7A9 and SLC7A6 and SLC3A1
   Evidence: PMID 14770309, 14770310
   MetaNetX MNXR105937 Closed in the default model.

1226. MAR05859
   Na+ [extracellular] + ornithine [cytosol] + phenylalanine [extracellular] → Na+ [cytosol] + ornithine [extracellular] + phenylalanine [cytosol]
   Genes: SLC7A6
   Evidence: PMID 14770309, 14770310
   MetaNetX MNXR105855 Closed in the default model.

1227. MAR05943
   methionine [cytosol] + ornithine [extracellular] → methionine [extracellular] + ornithine [cytosol]
   Genes: SLC7A9 and SLC7A6 and SLC3A1
   Evidence: PMID 14770309, 14770310
   MetaNetX MNXR105938

1228. MAR05656
   methionine [extracellular] + Na+ [extracellular] + proline [cytosol] → methionine [cytosol] + Na+ [cytosol] + proline [extracellular]
   Genes: SLC7A6 or SLC7A5
   Evidence: PMID 14770309, 14770310
   MetaNetX MNXR105668 Closed in the default model.

1229. MAR05741
   methionine [cytosol] + Na+ [extracellular] + proline [extracellular] → methionine [extracellular] + Na+ [cytosol] + proline [cytosol]
   Genes: SLC7A6
   Evidence: PMID 14770309, 14770310
   MetaNetX MNXR105748 Closed in the default model.

1230. MAR05658
   methionine [extracellular] + Na+ [extracellular] + valine [cytosol] → methionine [cytosol] + Na+ [cytosol] + valine [extracellular]
   Genes: SLC7A6 or SLC7A5
   Evidence: PMID 14770309, 14770310
   MetaNetX MNXR105670 Closed in the default model.

1231. MAR05771
   methionine [cytosol] + Na+ [extracellular] + valine [extracellular] → methionine [extracellular] + Na+ [cytosol] + valine [cytosol]
   Genes: SLC7A6
   Evidence: PMID 14770309, 14770310
   MetaNetX MNXR105773 Closed in the default model.

1232. MAR05659
   methionine [extracellular] + Na+ [extracellular] + threonine [cytosol] → methionine [cytosol] + Na+ [cytosol] + threonine [extracellular]
   Genes: SLC7A6 or SLC7A5
   Evidence: PMID 14770309, 14770310
   MetaNetX MNXR105671 Closed in the default model.

1233. MAR05786
   methionine [cytosol] + Na+ [extracellular] + threonine [extracellular] → methionine [extracellular] + Na+ [cytosol] + threonine [cytosol]
   Genes: SLC7A6
   Evidence: PMID 14770309, 14770310
   MetaNetX MNXR105785 Closed in the default model.

1234. MAR09597
   chloride [extracellular] + methionine [extracellular] + 2 Na+ [extracellular] → chloride [cytosol] + methionine [cytosol] + 2 Na+ [cytosol]
   Genes: SLC6A9 or SLC6A14 Closed in the default model.

1235. MAR05112
   methionine [cytosol] → methionine [mitochondria]
   Evidence: PMID 911815, 12930836, 16288981
   MetaNetX MNXR101493 Closed in the default model.

1236. Transport of Methionine by Y+Lat1 Or Y+Lat2 with Symporter of H (MAR07153)
   arginine [cytosol] + H+ [extracellular] + methionine [extracellular] → arginine [extracellular] + H+ [cytosol] + methionine [cytosol]
   Genes: (SLC7A6 and SLC3A2) or (SLC7A7 and SLC3A2)
   Evidence: PMID 11546643, 18195088
   MetaNetX MNXR101494

1237. Methionine Transport by B0At3 (MAR09895)
   chloride [extracellular] + methionine [extracellular] + Na+ [extracellular] → chloride [cytosol] + methionine [cytosol] + Na+ [cytosol]
   Genes: CLTRN and SLC6A18 Closed in the default model.

1238. MAR05509
   serine [cytosol] + threonine [extracellular] ⇌ serine [extracellular] + threonine [cytosol]
   Genes: SLC7A5
   Evidence: PMID 14770309, 14770310
   MetaNetX MNXR105548

1239. MAR05079
   serine [extracellular] → serine [cytosol]
   Genes: (SLC7A8 and SLC3A2) or SLC7A2 or SLC7A5 or SLC36A1 or SLC7A10 or SLC7A1 or SLC43A1 or SLC7A7 or SLC7A3 or SLC43A2
   Evidence: PMID 12930836, 16288981, 911815, 10049700, 10574970, 11389679, 11557028, 11564694, 12824232, 14574404
   MetaNetX MNXR104354 Closed in the default model.

1240. MAR05501
   serine [cytosol] + tryptophan [extracellular] ⇌ serine [extracellular] + tryptophan [cytosol]
   Genes: SLC7A5
   Evidence: PMID 14770309, 14770310
   MetaNetX MNXR105540

1241. MAR05503
   serine [cytosol] + tyrosine [extracellular] ⇌ serine [extracellular] + tyrosine [cytosol]
   Genes: SLC7A5
   Evidence: PMID 14770309, 14770310
   MetaNetX MNXR105542

1242. MAR05506
   proline [cytosol] + serine [extracellular] ⇌ proline [extracellular] + serine [cytosol]
   Genes: SLC7A5
   Evidence: PMID 14770309, 14770310
   MetaNetX MNXR105545

1243. MAR05322
   Na+ [extracellular] + proline [extracellular] → Na+ [cytosol] + proline [cytosol]
   Genes: SLC6A7 or SLC6A15 or SLC38A1 or SLC38A2 or SLC38A4 or SLC6A20
   Evidence: PMID 12845534, 10823827, 11452978, 15632147
   MetaNetX MNXR103197 Closed in the default model.

1244. MAR05087
   proline [cytosol] → proline [extracellular]
   Genes: SLC7A2 or SLC7A8 or SLC7A5 or SLC36A1 or SLC7A1 or SLC43A1 or SLC7A7 or SLC7A3 or SLC43A2
   Evidence: PMID 12930836, 16288981, 911815, 10049700, 10574970, 11389679, 11557028, 11564694, 12824232, 14574404
   MetaNetX MNXR103211 Closed in the default model.

1245. MAR05544
   proline [cytosol] + tyrosine [extracellular] ⇌ proline [extracellular] + tyrosine [cytosol]
   Genes: SLC7A5
   Evidence: PMID 14770309, 14770310
   MetaNetX MNXR105575

1246. MAR05564
   proline [cytosol] + valine [extracellular] ⇌ proline [extracellular] + valine [cytosol]
   Genes: SLC7A5
   Evidence: PMID 14770309, 14770310
   MetaNetX MNXR105593

1247. MAR05565
   proline [cytosol] + threonine [extracellular] ⇌ proline [extracellular] + threonine [cytosol]
   Genes: SLC7A5
   Evidence: PMID 14770309, 14770310
   MetaNetX MNXR105594

1248. MAR05740
   Na+ [extracellular] + proline [extracellular] + serine [cytosol] → Na+ [cytosol] + proline [cytosol] + serine [extracellular]
   Genes: SLC7A6
   Evidence: PMID 14770309, 14770310
   MetaNetX MNXR105747 Closed in the default model.

1249. MAR05527
   proline [cytosol] + tryptophan [extracellular] → proline [extracellular] + tryptophan [cytosol]
   Genes: SLC7A5 or ABCA1
   Evidence: PMID 14770309, 14770310
   MetaNetX MNXR105565 Closed in the default model.

1250. MAR05742
   Na+ [extracellular] + proline [extracellular] + tryptophan [cytosol] → Na+ [cytosol] + proline [cytosol] + tryptophan [extracellular]
   Genes: SLC7A6
   Evidence: PMID 14770309, 14770310
   MetaNetX MNXR105749 Closed in the default model.

1251. MAR05641
   Na+ [extracellular] + proline [cytosol] + serine [extracellular] → Na+ [cytosol] + proline [extracellular] + serine [cytosol]
   Genes: SLC7A6 or SLC7A5
   Evidence: PMID 14770309, 14770310
   MetaNetX MNXR105655 Closed in the default model.

1252. MAR05743
   Na+ [extracellular] + phenylalanine [cytosol] + proline [extracellular] → Na+ [cytosol] + phenylalanine [extracellular] + proline [cytosol]
   Genes: SLC7A6
   Evidence: PMID 14770309, 14770310
   MetaNetX MNXR105750 Closed in the default model.

1253. Transport of L-Phenylalanine by Atb0 Transporter (MAR07179)
   chloride [extracellular] + 2 Na+ [extracellular] + phenylalanine [extracellular] → chloride [cytosol] + 2 Na+ [cytosol] + phenylalanine [cytosol]
   Genes: SLC6A14
   Evidence: PMID 18195088
   MetaNetX MNXR102623 Closed in the default model.

1254. MAR05698
   Na+ [extracellular] + phenylalanine [cytosol] + tyrosine [extracellular] → Na+ [cytosol] + phenylalanine [extracellular] + tyrosine [cytosol]
   Genes: SLC7A6
   Evidence: PMID 14770309, 14770310
   MetaNetX MNXR105710 Closed in the default model.

1255. Transport of Phenylalanine by Y+Lat1 Or Y+Lat2 with Symport of H (MAR07189)
   arginine [cytosol] + H+ [extracellular] + phenylalanine [extracellular] → arginine [extracellular] + H+ [cytosol] + phenylalanine [cytosol]
   Genes: (SLC7A6 and SLC3A2) or (SLC7A7 and SLC3A2)
   Evidence: PMID 11546643, 18195088
   MetaNetX MNXR102638

1256. MAR05773
   Na+ [extracellular] + phenylalanine [cytosol] + valine [extracellular] → Na+ [cytosol] + phenylalanine [extracellular] + valine [cytosol]
   Genes: SLC7A6
   Evidence: PMID 14770309, 14770310
   MetaNetX MNXR105775 Closed in the default model.

1257. Phenylalanine Transport by B0At3 (MAR09898)
   chloride [extracellular] + Na+ [extracellular] + phenylalanine [extracellular] → chloride [cytosol] + Na+ [cytosol] + phenylalanine [cytosol]
   Genes: CLTRN and SLC6A18 Closed in the default model.

1258. MAR05788
   Na+ [extracellular] + phenylalanine [cytosol] + threonine [extracellular] → Na+ [cytosol] + phenylalanine [extracellular] + threonine [cytosol]
   Genes: SLC7A6
   Evidence: PMID 14770309, 14770310
   MetaNetX MNXR105787 Closed in the default model.

1259. Transport of Methyl-Histidine by System L Transport (Lat2) (MAR09975), EC 3.1.1.4
   phenylalanine [cytosol] + 3-Methylhistidine [extracellular] ⇌ phenylalanine [extracellular] + 3-Methylhistidine [cytosol]
   Evidence: PMID 2506342

1260. Transport of Methyl-Histidine by System N Transport (MAR09973), EC 3.1.1.4
   Na+ [cytosol] + 3-Methylhistidine [cytosol] → Na+ [extracellular] + 3-Methylhistidine [extracellular]
   Evidence: PMID 2506342 Closed in the default model.

1261. Transport of Methyl-Histidine by System L Transport (Lat1) (MAR09974), EC 3.1.1.4
   leucine [cytosol] + 3-Methylhistidine [extracellular] → leucine [extracellular] + 3-Methylhistidine [cytosol]
   Evidence: PMID 2506342 Closed in the default model.

1262. Leucine Transport by B0At3 (MAR09892)
   chloride [extracellular] + leucine [extracellular] + Na+ [extracellular] → chloride [cytosol] + leucine [cytosol] + Na+ [cytosol]
   Genes: CLTRN and SLC6A18 Closed in the default model.

1263. Hydrolysis of Leucylleucine (MAR07149)
   H2O + Leucylleucine ⇌ 2 leucine  (cytosol)
   Genes: LAP3
   Evidence: PMID 1908238, 1931152
   MetaNetX MNXR101050

1264. Transport of 3-O-Methyldopa (MAR10162)
   leucine [cytosol] + 3-O-methyldopa [extracellular] ⇌ 3-O-methyldopa [cytosol] + leucine [extracellular]
   Evidence: PMID 2095572

1265. Transport of 3-Methoxy-Tyrosine into Mitochondrial (MAR11469)
   3-O-methyldopa [cytosol] → 3-O-methyldopa [mitochondria] Closed in the default model.

1266. MAR05530
   threonine [cytosol] + tryptophan [extracellular] → threonine [extracellular] + tryptophan [cytosol]
   Genes: SLC7A5 or ABCA1
   Evidence: PMID 14770309, 14770310
   MetaNetX MNXR105568 Closed in the default model.

1267. MAR05091
   threonine [extracellular] → threonine [cytosol]
   Genes: (SLC7A8 and SLC3A2) or SLC7A2 or SLC7A5 or SLC36A1 or SLC7A10 or SLC7A1 or SLC43A1 or SLC7A7 or SLC7A3 or SLC43A2
   Evidence: PMID 12930836, 16288981, 911815, 10049700, 10574970, 11389679, 11557028, 11564694, 12824232, 14574404
   MetaNetX MNXR104852 Closed in the default model.

1268. MAR05547
   threonine [cytosol] + tyrosine [extracellular] → threonine [extracellular] + tyrosine [cytosol]
   Genes: SLC7A5 or SLC4A5
   Evidence: PMID 14770309, 14770310
   MetaNetX MNXR105578 Closed in the default model.

1269. MAR05326
   Na+ [extracellular] + threonine [extracellular] → Na+ [cytosol] + threonine [cytosol]
   Genes: SLC6A15 or SLC38A1 or SLC38A2 or SLC38A4 or SLC6A14
   Evidence: PMID 12845534, 10823827, 11452978, 15632147
   MetaNetX MNXR104842 Closed in the default model.

1270. MAR05572
   threonine [cytosol] + valine [extracellular] ⇌ threonine [extracellular] + valine [cytosol]
   Genes: SLC7A5
   Evidence: PMID 14770309, 14770310
   MetaNetX MNXR105601

1271. MAR05785
   Na+ [extracellular] + serine [cytosol] + threonine [extracellular] → Na+ [cytosol] + serine [extracellular] + threonine [cytosol]
   Genes: SLC7A6 or SLC1A5 or SLC1A4
   Evidence: PMID 14770309, 14770310
   MetaNetX MNXR104847 Closed in the default model.

1272. MAR05508
   serine [cytosol] + valine [extracellular] ⇌ serine [extracellular] + valine [cytosol]
   Genes: SLC7A5
   Evidence: PMID 14770309, 14770310
   MetaNetX MNXR105547

1273. MAR05636
   Na+ [extracellular] + serine [extracellular] + tryptophan [cytosol] → Na+ [cytosol] + serine [cytosol] + tryptophan [extracellular]
   Genes: SLC7A6 or SLC7A5
   Evidence: PMID 14770309, 14770310
   MetaNetX MNXR105651 Closed in the default model.

1274. MAR05665
   Na+ [extracellular] + serine [cytosol] + tryptophan [extracellular] → Na+ [cytosol] + serine [extracellular] + tryptophan [cytosol]
   Genes: SLC7A6 or SLC7A5
   Evidence: PMID 14770309, 14770310
   MetaNetX MNXR105677 Closed in the default model.

1275. MAR05638
   Na+ [extracellular] + serine [extracellular] + tyrosine [cytosol] → Na+ [cytosol] + serine [cytosol] + tyrosine [extracellular]
   Genes: SLC7A6 or SLC7A5
   Evidence: PMID 14770309, 14770310
   MetaNetX MNXR105653 Closed in the default model.

1276. MAR05695
   Na+ [extracellular] + serine [cytosol] + tyrosine [extracellular] → Na+ [cytosol] + serine [extracellular] + tyrosine [cytosol]
   Genes: SLC7A6
   Evidence: PMID 14770309, 14770310
   MetaNetX MNXR105707 Closed in the default model.

1277. MAR05643
   Na+ [extracellular] + serine [extracellular] + valine [cytosol] → Na+ [cytosol] + serine [cytosol] + valine [extracellular]
   Genes: SLC7A6 or SLC7A5
   Evidence: PMID 14770309, 14770310
   MetaNetX MNXR105656 Closed in the default model.

1278. MAR05770
   Na+ [extracellular] + serine [cytosol] + valine [extracellular] → Na+ [cytosol] + serine [extracellular] + valine [cytosol]
   Genes: SLC7A6
   Evidence: PMID 14770309, 14770310
   MetaNetX MNXR105772 Closed in the default model.

1279. MAR05644
   Na+ [extracellular] + serine [extracellular] + threonine [cytosol] → Na+ [cytosol] + serine [cytosol] + threonine [extracellular]
   Genes: SLC7A6 or SLC1A5 or SLC1A4
   Evidence: PMID 14770309, 14770310
   MetaNetX MNXR104349 Closed in the default model.

1280. MAR08687
   cystine [extracellular] + serine [cytosol] → cystine [cytosol] + serine [extracellular]
   Genes: SLC7A9 and SLC7A6 and SLC3A1
   MetaNetX MNXR97039 Closed in the default model.

1281. MAR06374
   H+ [extracellular] + serine [extracellular] → H+ [cytosol] + serine [cytosol]
   Genes: SLC36A1 or SLC36A4 or SLC36A3 or SLC36A2
   Evidence: PMID 12748860
   MetaNetX MNXR104352 Closed in the default model.

1282. MAR05114
   serine [cytosol] → serine [mitochondria]
   Genes: SFXN1 or SFXN3
   Evidence: PMID 30442778
   MetaNetX MNXR104354 Closed in the default model.

1283. MAR04468
   serine [cytosol] → serine [peroxisome]
   MetaNetX MNXR104354 Closed in the default model.

1284. MAR06375
   Na+ [extracellular] + serine [extracellular] → Na+ [cytosol] + serine [cytosol]
   Genes: SLC6A15 or SLC38A1 or SLC38A2 or SLC38A4 or SLC6A19 or SLC6A14
   Evidence: PMID 12845534, 10823827, 11452978, 15632147
   MetaNetX MNXR104346 Closed in the default model.

1285. MAR06381
   H+ [cytosol] + Na+ [extracellular] + serine [extracellular] → H+ [extracellular] + Na+ [cytosol] + serine [cytosol]
   Genes: SLC38A5 or SLC38A1 or SLC38A2 or SLC38A4 or SLC6A14
   Evidence: PMID 12845534
   MetaNetX MNXR104346 Closed in the default model.

1286. MAR08735
   H+ [cytosol] + 2 Na+ [extracellular] + serine [extracellular] → H+ [extracellular] + 2 Na+ [cytosol] + serine [cytosol]
   Genes: SLC38A5
   MetaNetX MNXR104353 Closed in the default model.

1287. MAR09600
   chloride [extracellular] + 2 Na+ [extracellular] + serine [extracellular] → chloride [cytosol] + 2 Na+ [cytosol] + serine [cytosol]
   Genes: SLC6A9 or SLC6A14 Closed in the default model.

1288. Serine Transport by B0At3 (MAR09904)
   chloride [extracellular] + Na+ [extracellular] + serine [extracellular] → chloride [cytosol] + Na+ [cytosol] + serine [cytosol]
   Genes: CLTRN and SLC6A18 Closed in the default model.

1289. MAR05787
   Na+ [extracellular] + threonine [extracellular] + tryptophan [cytosol] → Na+ [cytosol] + threonine [cytosol] + tryptophan [extracellular]
   Genes: SLC7A6
   Evidence: PMID 14770309, 14770310
   MetaNetX MNXR105786 Closed in the default model.

1290. MAR05674
   Na+ [extracellular] + threonine [cytosol] + tryptophan [extracellular] → Na+ [cytosol] + threonine [extracellular] + tryptophan [cytosol]
   Genes: SLC7A6 or SLC7A5
   Evidence: PMID 14770309, 14770310
   MetaNetX MNXR105686 Closed in the default model.

1291. MAR05789
   Na+ [extracellular] + threonine [extracellular] + tyrosine [cytosol] → Na+ [cytosol] + threonine [cytosol] + tyrosine [extracellular]
   Genes: SLC7A6
   Evidence: PMID 14770309, 14770310
   MetaNetX MNXR105788 Closed in the default model.

1292. MAR05704
   Na+ [extracellular] + threonine [cytosol] + tyrosine [extracellular] → Na+ [cytosol] + threonine [extracellular] + tyrosine [cytosol]
   Genes: SLC7A6
   Evidence: PMID 14770309, 14770310
   MetaNetX MNXR105716 Closed in the default model.

1293. MAR05792
   Na+ [extracellular] + proline [cytosol] + threonine [extracellular] → Na+ [cytosol] + proline [extracellular] + threonine [cytosol]
   Genes: SLC7A6
   Evidence: PMID 14770309, 14770310
   MetaNetX MNXR105790 Closed in the default model.

1294. MAR05744
   Na+ [extracellular] + proline [extracellular] + tyrosine [cytosol] → Na+ [cytosol] + proline [cytosol] + tyrosine [extracellular]
   Genes: SLC7A6
   Evidence: PMID 14770309, 14770310
   MetaNetX MNXR105751 Closed in the default model.

1295. MAR05671
   Na+ [extracellular] + proline [cytosol] + tryptophan [extracellular] → Na+ [cytosol] + proline [extracellular] + tryptophan [cytosol]
   Genes: SLC7A6 or SLC7A5
   Evidence: PMID 14770309, 14770310
   MetaNetX MNXR105683 Closed in the default model.

1296. MAR05748
   Na+ [extracellular] + proline [extracellular] + valine [cytosol] → Na+ [cytosol] + proline [cytosol] + valine [extracellular]
   Genes: SLC7A6
   Evidence: PMID 14770309, 14770310
   MetaNetX MNXR105755 Closed in the default model.

1297. MAR05701
   Na+ [extracellular] + proline [cytosol] + tyrosine [extracellular] → Na+ [cytosol] + proline [extracellular] + tyrosine [cytosol]
   Genes: SLC7A6
   Evidence: PMID 14770309, 14770310
   MetaNetX MNXR105713 Closed in the default model.

1298. MAR05749
   Na+ [extracellular] + proline [extracellular] + threonine [cytosol] → Na+ [cytosol] + proline [cytosol] + threonine [extracellular]
   Genes: SLC7A6
   Evidence: PMID 14770309, 14770310
   MetaNetX MNXR105756 Closed in the default model.

1299. MAR05777
   Na+ [extracellular] + proline [cytosol] + valine [extracellular] → Na+ [cytosol] + proline [extracellular] + valine [cytosol]
   Genes: SLC7A6
   Evidence: PMID 14770309, 14770310
   MetaNetX MNXR105779 Closed in the default model.

1300. MAR05879
   Na+ [extracellular] + ornithine [cytosol] + proline [extracellular] → Na+ [cytosol] + ornithine [extracellular] + proline [cytosol]
   Genes: SLC7A6
   Evidence: PMID 14770309, 14770310
   MetaNetX MNXR105875 Closed in the default model.

1301. MAR05944
   ornithine [extracellular] + tryptophan [cytosol] → ornithine [cytosol] + tryptophan [extracellular]
   Genes: SLC7A9 and SLC7A6 and SLC3A1
   Evidence: PMID 14770309, 14770310
   MetaNetX MNXR105939 Closed in the default model.

1302. MAR05864
   Na+ [extracellular] + ornithine [cytosol] + tyrosine [extracellular] → Na+ [cytosol] + ornithine [extracellular] + tyrosine [cytosol]
   Genes: SLC7A6
   Evidence: PMID 14770309, 14770310
   MetaNetX MNXR105860 Closed in the default model.

1303. MAR05945
   ornithine [extracellular] + phenylalanine [cytosol] → ornithine [cytosol] + phenylalanine [extracellular]
   Genes: SLC7A9 and SLC7A6 and SLC3A1
   Evidence: PMID 14770309, 14770310
   MetaNetX MNXR105940 Closed in the default model.

1304. MAR05889
   Na+ [extracellular] + ornithine [cytosol] + valine [extracellular] → Na+ [cytosol] + ornithine [extracellular] + valine [cytosol]
   Genes: SLC7A6
   Evidence: PMID 14770309, 14770310
   MetaNetX MNXR105885 Closed in the default model.

1305. MAR05946
   ornithine [extracellular] + tyrosine [cytosol] → ornithine [cytosol] + tyrosine [extracellular]
   Genes: SLC7A9 and SLC7A6 and SLC3A1
   Evidence: PMID 14770309, 14770310
   MetaNetX MNXR105941 Closed in the default model.

1306. MAR05894
   Na+ [extracellular] + ornithine [cytosol] + threonine [extracellular] → Na+ [cytosol] + ornithine [extracellular] + threonine [cytosol]
   Genes: SLC7A6
   Evidence: PMID 14770309, 14770310
   MetaNetX MNXR105890 Closed in the default model.

1307. MAR05949
   ornithine [extracellular] + proline [cytosol] → ornithine [cytosol] + proline [extracellular]
   Genes: SLC7A9 and SLC7A6 and SLC3A1
   Evidence: PMID 14770309, 14770310
   MetaNetX MNXR105943 Closed in the default model.

1308. MAR06373
   H+ [extracellular] + proline [extracellular] → H+ [cytosol] + proline [cytosol]
   Genes: SLC36A1 or SLC36A4 or SLC36A3 or SLC36A2
   Evidence: PMID 12748860
   MetaNetX MNXR103211 Closed in the default model.

1309. MAR04963
   glutamate [mitochondria] + proline [cytosol] → glutamate [cytosol] + proline [mitochondria]
   Evidence: PMID 11004451, 8898903
   MetaNetX MNXR105403 Closed in the default model.

1310. MAR04931
   cystine [extracellular] + glutamate [cytosol] → cystine [cytosol] + glutamate [extracellular]
   Genes: SLC7A11 and SLC3A2
   Evidence: PMID 14770309, 14770310
   MetaNetX MNXR97013

1311. MAR04932
   glutamate [extracellular] + H+ [extracellular] + K+ [cytosol] + 3 Na+ [extracellular] → glutamate [cytosol] + H+ [cytosol] + K+ [extracellular] + 3 Na+ [cytosol]
   Genes: SLC1A3 or SLC1A6 or SLC1A1 or SLC1A2 or SLC1A7
   Evidence: PMID 14530974
   MetaNetX MNXR100302 Closed in the default model.

1312. MAR05332
   ATP [cytosol] + glutamate [cytosol] + H2O [cytosol] → ADP [cytosol] + glutamate [extracellular] + H+ [cytosol] + Pi [cytosol]
   Genes: SLC17A6 or SLC17A7 or SLC17A8
   MetaNetX MNXR100297 Closed in the default model.

1313. MAR05330
   glutamate [extracellular] + Na+ [extracellular] → glutamate [cytosol] + Na+ [cytosol]
   Genes: SLC1A3 or SLC1A6 or SLC1A1 or SLC1A2 or SLC1A7 or SLC6A19 or SLC25A20
   Evidence: PMID 10823827
   MetaNetX MNXR100285 Closed in the default model.

1314. MAR03825
   aspartate [mitochondria] + glutamate [cytosol] + H+ [inner mitochondria] → aspartate [cytosol] + glutamate [mitochondria] + H+ [mitochondria]
   Genes: SLC25A13 or SLC25A12
   Evidence: PMID 14598172, 18406340
   MetaNetX MNXR96084 Closed in the default model.

1315. MAR09737
   aspartate [cytosol] → aspartate [extracellular]

1316. MAR05328
   aspartate [extracellular] + Na+ [extracellular] → aspartate [cytosol] + Na+ [cytosol]
   Genes: SLC1A3 or SLC1A6 or SLC1A1 or SLC1A2 or SLC25A20
   Evidence: PMID 10823827
   MetaNetX MNXR96086 Closed in the default model.

1317. MAR03863
   3-sulfinoalanine [cytosol] + aspartate [mitochondria] ⇌ 3-sulfinoalanine [mitochondria] + aspartate [cytosol]
   Genes: SLC25A13 or SLC25A12
   MetaNetX MNXR94977

1318. MAR03864
   3-sulfinoalanine [mitochondria] + glutamate [cytosol] + H+ [inner mitochondria] → 3-sulfinoalanine [cytosol] + glutamate [mitochondria] + H+ [mitochondria]
   Genes: SLC25A13 or SLC25A12 Closed in the default model.

1319. MAR05447
   aspartate [extracellular] + H+ [extracellular] + K+ [cytosol] + 3 Na+ [extracellular] → aspartate [cytosol] + H+ [cytosol] + K+ [extracellular] + 3 Na+ [cytosol]
   Genes: SLC1A3 or SLC1A6 or SLC1A1 or SLC1A2 or SLC1A7
   Evidence: PMID 14530974
   MetaNetX MNXR96108 Closed in the default model.

1320. Aspartate Intake by System Asct-1 Transporter (MAR07811)
   aspartate [extracellular] + Na+ [extracellular] + proline [cytosol] → aspartate [cytosol] + Na+ [cytosol] + proline [extracellular]
   Genes: SLC1A4
   Evidence: PMID 14502423, 11824937
   MetaNetX MNXR96096 Closed in the default model.

1321. MAR08938
   2 Na+ [extracellular] + proline [extracellular] → 2 Na+ [cytosol] + proline [cytosol]
   Genes: SLC6A7 Closed in the default model.

1322. MAR05125
   proline [cytosol] + H+ [inner mitochondria] → H+ [mitochondria] + proline [mitochondria]
   Evidence: PMID 11004451
   MetaNetX MNXR103213 Closed in the default model.

1323. MAR05126
   proline [mitochondria] + H+ [inner mitochondria] → H+ [mitochondria] + proline [cytosol]
   MetaNetX MNXR103213 Closed in the default model.

1324. Transport of L-Proline   via Proton Symport, Reversible, Lysosomal (MAR01650), EC 1.14.11.2
   H+ [lysosome] + proline [lysosome] ⇌ H+ [cytosol] + proline [cytosol]
   Genes: SLC36A1
   Evidence: PMID 11390972, 11959859
   MetaNetX MNXR103211

1325. Transport of L-Proline, Mitochondrial (MAR01654), EC 1.5.99.8
   proline [cytosol] → proline [mitochondria]
   MetaNetX MNXR103213 Closed in the default model.

1326. Glutamate Intake by System Asct-1 Transporter (MAR08972)
   glutamate [extracellular] + Na+ [extracellular] + proline [cytosol] → glutamate [cytosol] + Na+ [cytosol] + proline [extracellular]
   Genes: SLC1A4
   Evidence: PMID 14502423, 11824937
   MetaNetX MNXR100286 Closed in the default model.

1327. MAR05122
   glutamate [cytosol] + H+ [cytosol] → glutamate [mitochondria] + H+ [mitochondria]
   Genes: SLC25A22 or SLC25A18
   Evidence: PMID 14598172, 8132483
   MetaNetX MNXR100300

1328. MAR08888
   glutamate [cytosol] → glutamate [endoplasmic reticulum]
   MetaNetX MNXR100301 Closed in the default model.

1329. Orotate-Glutamate Antiport (MAR09031), EC 3.1.1.31
   glutamate [cytosol] + orotate [extracellular] ⇌ glutamate [extracellular] + orotate [cytosol]
   Genes: SLC22A7
   MetaNetX MNXR102228

1330. Glutamate Transport by B0At3 (MAR09888)
   chloride [extracellular] + glutamate [extracellular] + Na+ [extracellular] → chloride [cytosol] + glutamate [cytosol] + Na+ [cytosol]
   Genes: CLTRN and SLC6A18 Closed in the default model.

1331. MAR04875
   orotate [cytosol] → orotate [extracellular]
   Evidence: PMID 7419607
   MetaNetX MNXR102230 Closed in the default model.

1332. Orotate Transporter (MAR11315)
   H+ [extracellular] + orotate [extracellular] → H+ [cytosol] + orotate [cytosol]
   Evidence: PMID 21749716
   MetaNetX MNXR102227 Closed in the default model.

1333. MAR09617
   chloride [extracellular] + Na+ [extracellular] + proline [extracellular] → chloride [cytosol] + Na+ [cytosol] + proline [cytosol]
   Genes: SLC6A7 Closed in the default model.

1334. Transport of L-Proline by the Apical Imino Amino Acid Transporters (MAR07194)
   chloride [extracellular] + 2 Na+ [extracellular] + proline [extracellular] → chloride [cytosol] + 2 Na+ [cytosol] + proline [cytosol]
   Genes: CLTRN and SLC6A20
   Evidence: PMID 19657969, 15632147, 18195088, 18400692
   MetaNetX MNXR103192 Closed in the default model.

1335. MAR05951
   ornithine [extracellular] + valine [cytosol] → ornithine [cytosol] + valine [extracellular]
   Genes: SLC7A9 and SLC7A6 and SLC3A1
   Evidence: PMID 14770309, 14770310
   MetaNetX MNXR105945 Closed in the default model.

1336. MAR05314
   Na+ [extracellular] + valine [extracellular] → Na+ [cytosol] + valine [cytosol]
   Genes: SLC6A15 or SLC6A19 or SLC6A14
   Evidence: PMID 12930836, 17322374
   MetaNetX MNXR105189 Closed in the default model.

1337. MAR05089
   valine [cytosol] → valine [extracellular]
   Genes: (SLC7A8 and SLC3A2) or SLC7A2 or SLC7A5 or SLC36A1 or SLC7A1 or SLC43A1 or SLC7A7 or SLC7A3 or SLC43A2
   Evidence: PMID 12930836, 16288981, 911815, 10049700, 10574970, 11389679, 11557028, 11564694, 12824232, 14574404
   MetaNetX MNXR105190 Closed in the default model.

1338. MAR05529
   tryptophan [cytosol] + valine [extracellular] → tryptophan [extracellular] + valine [cytosol]
   Genes: SLC7A5 or ABCA1
   Evidence: PMID 14770309, 14770310
   MetaNetX MNXR105567 Closed in the default model.

1339. MAR05317
   Na+ [extracellular] + tryptophan [extracellular] → Na+ [cytosol] + tryptophan [cytosol]
   Genes: SLC6A19 or SLC6A14
   MetaNetX MNXR104951 Closed in the default model.

1340. MAR05080
   tryptophan [cytosol] → tryptophan [extracellular]
   Genes: (SLC7A8 and SLC3A2) or SLC7A2 or SLC7A5 or SLC16A10 or SLC36A1 or SLC7A1 or SLC43A1 or SLC7A7 or SLC7A3 or SLC43A2
   Evidence: PMID 12930836, 16288981, 911815, 10049700, 10574970, 11389679, 11557028, 11564694, 12824232, 14574404
   MetaNetX MNXR104949 Closed in the default model.

1341. MAR05524
   tryptophan [cytosol] + tyrosine [extracellular] ⇌ tryptophan [extracellular] + tyrosine [cytosol]
   Genes: SLC7A5
   Evidence: PMID 14770309, 14770310
   MetaNetX MNXR105562

1342. MAR05668
   Na+ [extracellular] + tryptophan [extracellular] + tyrosine [cytosol] → Na+ [cytosol] + tryptophan [cytosol] + tyrosine [extracellular]
   Genes: SLC7A6 or SLC7A5
   Evidence: PMID 14770309, 14770310
   MetaNetX MNXR105680 Closed in the default model.

1343. MAR05697
   Na+ [extracellular] + tryptophan [cytosol] + tyrosine [extracellular] → Na+ [cytosol] + tryptophan [extracellular] + tyrosine [cytosol]
   Genes: SLC7A6
   Evidence: PMID 14770309, 14770310
   MetaNetX MNXR105709 Closed in the default model.

1344. MAR05673
   Na+ [extracellular] + tryptophan [extracellular] + valine [cytosol] → Na+ [cytosol] + tryptophan [cytosol] + valine [extracellular]
   Genes: SLC7A6 or SLC7A5
   Evidence: PMID 14770309, 14770310
   MetaNetX MNXR105685 Closed in the default model.